Pathway: One carbon pool by folate - Mycoplasmopsis fermentans PG18
KEGG pathway mfp00670
Organism: Mycoplasmopsis fermentans PG18 (Prokaryotes > Bacteria > Mycoplasmatota > Mycoplasmopsis)
The steps and any description are KEGG's general ones. This genome's genes are matched to them by orthology.
Class: Metabolism > Metabolism of cofactors and vitamins

C1-unit interconversion, prokaryotes (module M00140, partly present)
1. Tetrahydrofolate <=> 5,10-Methylenetetrahydrofolate. 5,10-Methylenetetrahydrofolate + Glycine + H2O <=> Tetrahydrofolate + L-Serine (R00945, EC 2.1.2.1). Catalysed by glycine hydroxymethyltransferase: MBIO_0176.
2. 5,10-Methylenetetrahydrofolate <=> 5,10-Methenyltetrahydrofolate. 5,10-Methylenetetrahydrofolate + NADP+ <=> 5,10-Methenyltetrahydrofolate + NADPH (R01220, EC 1.5.1.5). Catalysed by methylenetetrahydrofolate dehydrogenase (NADP+) / methenyltetrahydrofolate cyclohydrolase: MBIO_0242.
3. 5,10-Methenyltetrahydrofolate <=> 10-Formyltetrahydrofolate. 5,10-Methenyltetrahydrofolate + H2O <=> 10-Formyltetrahydrofolate + H+ (R01655, EC 3.5.4.9). Catalysed by methylenetetrahydrofolate dehydrogenase (NADP+) / methenyltetrahydrofolate cyclohydrolase: MBIO_0242.
4. 10-Formyltetrahydrofolate <=> Tetrahydrofolate. Reaction R00943. No gene is listed for this step.

Further reactions
* L-Methionine => S-Adenosyl-L-methionine. Orthophosphate + Diphosphate + S-Adenosyl-L-methionine <=> ATP + L-Methionine + H2O (R00177, EC 2.5.1.6). Catalysed by S-adenosylmethionine synthetase: MBIO_0091.

Other genes on the map
* MBIO_0614: dihydrolipoyl dehydrogenase [K00382; EC 1.8.1.4]
